Organism: Saccharomyces cerevisiae S288C
Source: YMDB

## Reactions of these enzymes among the pathway's metabolites
1. PA(14:1(11Z)/14:1(9Z)) + Hydrogen Ion + Cytidine triphosphate => Pyrophosphate + CDP-DG(14:1(11Z)/14:1(9Z)); enzyme: Phosphatidate cytidylyltransferase (CDS1), Phosphatidate cytidylyltransferase, mitochondrial (TAM41)
2. CDP-DG(14:1(11Z)/14:1(9Z)) + Glycerol 3-phosphate => PGP(16:0/16:0) + Hydrogen Ion + Cytidine monophosphate; enzyme: CDP-diacylglycerol--glycerol-3-phosphate 3-phosphatidyltransferase (PGS1)
3. PGP(16:0/16:0) + water => phosphate + PG(16:0/16:0); enzyme: Phosphatidylglycerophosphatase GEP4, mitochondrial (GEP4)
4. PG(16:0/16:0) + CDP-DG(20:1(11Z)/24:1(9Z)) => Cytidine monophosphate + Hydrogen Ion + CL(14:1(11Z)/14:1(9Z)/20:1(11Z)/24:1(9Z)); enzyme: Cardiolipin synthase (CRD1)
5. CL(14:1(11Z)/14:1(9Z)/20:1(11Z)/24:1(9Z)) => 1-MLCL(0:0/16:0/16:0/16:0); enzyme: Cld1p (N1P9W4)
6. 2-MLCL(16:0/16:0/16:0/0:0) => CL(14:1(11Z)/14:1(9Z)/20:1(11Z)/24:1(9Z)); enzyme: Taz1p (N1NWI7)

## Proteins
Probable 1-acyl-sn-glycerol-3-phosphate acyltransferase (SLC1, YDL052C, P33333); Glycerol-3-phosphate O-acyltransferase 1 (GPT1, YBL011W, P32784); Glycerol-3-phosphate O-acyltransferase 2 (GPT2, YKR067W, P36148); Lysophospholipid acyltransferase (ALE1, YOR175C, Q08548); CDP-diacylglycerol--glycerol-3-phosphate 3-phosphatidyltransferase (PGS1, YCL004W, P25578); Phosphatidate cytidylyltransferase (CDS1, YBR029C, P38221); Cardiolipin synthase (CRD1, YDL142C, Q07560); Lipase 5 (TGL5, YOR081C, Q12043); Lipase 4 (TGL4, YKR089C, P36165); Phosphatidylglycerophosphatase GEP4, mitochondrial (GEP4, YHR100C, P38812); Taz1p (N1NWI7); Cld1p (N1P9W4); Mitochondrial distribution and morphology protein 35 (MDM35, YKL053C-A, O60200); Mitochondrial distribution and morphology protein 10 (MDM10, YAL010C, P18409); Maintenance of mitochondrial morphology protein 1 (MMM1, YLL006W, P41800); Mitochondrial distribution and morphology protein 34 (MDM34, YGL219C, P53083); Phosphatidate cytidylyltransferase, mitochondrial (TAM41, YGR046W, P53230); Protein UPS1, mitochondrial (UPS1, YLR193C, Q05776); Lysophosphatidic acid:oleoyl-CoA acyltransferase 1 (LOA1, YPR139C, Q06508); Mitochondrial distribution and morphology protein 12 (MDM12, YOL009C, Q92328)

## Metabolites
Coenzyme A; Glycerol 3-phosphate; Pyrophosphate; LPA(16:0/0:0); Cytidine triphosphate; Palmityl-CoA; Dihydroxyacetone phosphate; Cytidine monophosphate; NADPH; NADP; hexadec-2-enoyl-CoA; palmitoyl-CoA; hydron; water; phosphate; PA(16:0/16:1(9Z)); CL(14:1(11Z)/14:1(9Z)/20:1(11Z)/24:1(9Z)); 1-MLCL(0:0/16:0/16:0/16:0); 2-MLCL(16:0/16:0/16:0/0:0); CDP-DG(14:1(11Z)/14:1(9Z)); CDP-DG(20:1(11Z)/24:1(9Z)); PA(14:1(11Z)/14:1(9Z)); PGP(16:0/16:0); PG(16:0/16:0); Glycerone phosphate

Pathway: Cardiolipin Biosynthesis CL(14:1(11Z)/14:1(9Z)/20:1(11Z)/24:1(9Z)) (PW009676)